Cardiolipin Biosynthesis CL(20:2(11Z,14Z)/18:0/20:3(11Z,14Z,17Z)/16:0) (SMP0318488)

Organism: Mus musculus
Category: Metabolite Pathway / Metabolic

Summary
Cardiolipin (CL) is an important component of the inner mitochondrial membrane where it constitutes about 20% of the total lipid composition. It is essential for the optimal function of numerous enzymes that are involved in mitochondrial energy metabolism (Wikipedia). Cardiolipin biosynthesis occurs mainly in the mitochondria, but there also exists an alternative synthesis route for CDP-diacylglycerol that takes place in the endoplasmic reticulum. This second route may supplement this pathway. All membrane-localized enzymes are coloured dark green in the image. First, dihydroxyacetone phosphate (or glycerone phosphate) from glycolysis is used by the cytosolic enzyme glycerol-3-phosphate dehydrogenase [NAD(+)] to synthesize sn-glycerol 3-phosphate. Second, the mitochondrial outer membrane enzyme glycerol-3-phosphate acyltransferase esterifies an acyl-group to the sn-1 position of sn-glycerol 3-phosphate to form 1-acyl-sn-glycerol 3-phosphate (lysophosphatidic acid or LPA). Third, the enzyme 1-acyl-sn-glycerol-3-phosphate acyltransferase converts LPA into phosphatidic acid (PA or 1,2-diacyl-sn-glycerol 3-phosphate) by esterifying an acyl-group to the sn-2 position of the glycerol backbone. PA is then transferred to the inner mitochondrial membrane to continue cardiolipin synthesis. Fourth, magnesium-dependent phosphatidate cytidylyltransferase catalyzes the conversion of PA into CDP-diacylglycerol. Fifth, CDP-diacylglycerol--glycerol-3-phosphate 3-phosphatidyltransferase synthesizes phosphatidylglycerophosphate (PGP). Sixth, phosphatidylglycerophosphatase and protein-tyrosine phosphatase dephosphorylates PGP to form phosphatidylglycerol (PG). Last, cardiolipin synthase catalyzes the synthesis of cardiolipin by transferring a phosphatidyl group from a second CDP-diacylglycerol to PG. It requires a divalent metal cation cofactor.

Proteins
Glycerol-3-phosphate dehydrogenase [NAD(+)], cytoplasmic (Gpd1, P13707); Glycerol-3-phosphate dehydrogenase [NAD(+)], cytoplasmic (Gpd1, Q5DTS5); 1-Acyl-sn-glycerol-3-phosphate acyltransferase epsilon (Agpat5, Q9D1E8); 1-acyl-sn-glycerol-3-phosphate acyltransferase epsilon (Agpat5, Q8CGN6); Phosphatidate cytidylyltransferase 2 (Cds2, Q99L43); Phosphatidate cytidylyltransferase 2 (Cds2, Q6NSU1); CDP-diacylglycerol--glycerol-3-phosphate 3-phosphatidyltransferase, mitochondrial (Pgs1, Q8BHF7); CDP-diacylglycerol--glycerol-3-phosphate 3-phosphatidyltransferase, mitochondrial (Pgs1, Q8R4R7); Phosphatidylglycerophosphatase and protein-tyrosine phosphatase 1 (Ptpmt1, Q66GT5); Phosphatidylglycerophosphatase and protein-tyrosine phosphatase 1 (Ptpmt1, Q9D622); Glycerol-3-phosphate acyltransferase; Cardiolipin synthase

Genes in the diagram
Gpam, Crls1

Metabolites
Coenzyme A; Cytidine monophosphate; Cytidine triphosphate; Dihydroxyacetone phosphate; Eicosadienoyl-CoA; Glycerol 3-phosphate; Hydrogen Ion; LysoPA(20:2(11Z,14Z)/0:0); NAD; NADH; PA(20:2(11Z,14Z)/18:0); PG(16:0/16:0); Phosphate; Pyrophosphate; Stearoyl-CoA; Water

Reactions among these elements
1. Dihydroxyacetone phosphate + NADH => Glycerol 3-phosphate + NAD; catalysed by Glycerol-3-phosphate dehydrogenase [NAD(+)], cytoplasmic (Gpd1)
2. Eicosadienoyl-CoA + Glycerol 3-phosphate => Coenzyme A + LysoPA(20:2(11Z,14Z)/0:0); catalysed by Glycerol-3-phosphate acyltransferase (Gpam)

References
PMID 3027100, PMID 3755721, PMID 3015943, PMID 1721057, PMID 16682971, PMID 16141072